Pathway: Metabolic pathways - Frieseomelitta varia (part 4 of 9)
KEGG pathway fvi01100
Organism: Frieseomelitta varia (Eukaryotes > Animals > Insects > Hymenoptera)
Genes are placed on KEGG's reference pathway by orthology. The organism may not use every step.

## Photorespiration (module M00532, partly present)
  Alternative to step 5: Glyoxylate <=> Glycine. L-Alanine + Glyoxylate <=> Pyruvate + Glycine (R00369, EC 2.6.1.44). Catalysed by alanine-glyoxylate transaminase / (R)-3-amino-2-methylpropionate-pyruvate transaminase: 122531703; alanine-glyoxylate transaminase / serine-glyoxylate transaminase / serine-pyruvate transaminase: Agxt.
6. Glycine <=> L-Serine. Reaction R00945 (Shmt), as in step 1 of module M00141.
7. L-Serine + Glyoxylate <=> Hydroxypyruvate + Glycine (R00588, EC 2.6.1.45). Catalysed by alanine-glyoxylate transaminase / serine-glyoxylate transaminase / serine-pyruvate transaminase: Agxt.
8. Hydroxypyruvate <=> D-Glycerate. D-Glycerate + NAD+ <=> Hydroxypyruvate + NADH + H+ (R01388, EC 1.1.1.81). Catalysed by glyoxylate/hydroxypyruvate reductase: 122528125, 122530208. Alternatively: D-Glycerate + NADP+ <=> Hydroxypyruvate + NADPH + H+ (R01392, EC 1.1.1.79, 1.1.1.81). Catalysed by glyoxylate/hydroxypyruvate reductase: 122528125, 122530208.
9. D-Glycerate <=> 3-Phospho-D-glycerate. Reaction R01514. No gene is listed for this step.
10. From the product of step 7: Glycine <=> Ammonia. Reaction R01221 (122534987, 122527334, 122534973, ppl), as in step 4 of module M00621.

## Tetrahydrofolate biosynthesis, GTP => THF (module M00126, partly present)
1. GTP <=> Formamidopyrimidine nucleoside triphosphate. Reaction R00428 (Pu), as in step 1 of module M00842.
2. Formamidopyrimidine nucleoside triphosphate <=> 2,5-Diaminopyrimidine nucleoside triphosphate. Reaction R05046 (Pu), as in step 2 of module M00842.
3. 2,5-Diaminopyrimidine nucleoside triphosphate <=> 2,5-Diamino-6-(5'-triphosphoryl-3',4'-trihydroxy-2'-oxopentyl)-amino-4-oxopyrimidine. Reaction R05048 (Pu), as in step 3 of module M00842.
4. 2,5-Diamino-6-(5'-triphosphoryl-3',4'-trihydroxy-2'-oxopentyl)-amino-4-oxopyrimidine <=> 7,8-Dihydroneopterin 3'-triphosphate. Reaction R04639 (Pu), as in step 4 of module M00842.
5. 7,8-Dihydroneopterin 3'-triphosphate <=> Dihydroneopterin phosphate. Reaction R04638. No gene is listed for this step.
6. Dihydroneopterin phosphate <=> 7,8-Dihydroneopterin. Reaction R04621. No gene is listed for this step.
  Alternative to steps 5-6: 7,8-Dihydroneopterin 3'-triphosphate <=> 7,8-Dihydroneopterin. 7,8-Dihydroneopterin 3'-triphosphate + 3 H2O <=> 7,8-Dihydroneopterin + 3 Orthophosphate (R04620, EC 3.1.3.1). Catalysed by alkaline phosphatase: 122527746, 122528715, 122532652.
7. 7,8-Dihydroneopterin <=> 6-(Hydroxymethyl)-7,8-dihydropterin. Reaction R03504. No gene is listed for this step.
8. 6-(Hydroxymethyl)-7,8-dihydropterin <=> 6-Hydroxymethyl-7,8-dihydropterin diphosphate. Reaction R03503. No gene is listed for this step.
9. From the product of step 7: 6-(Hydroxymethyl)-7,8-dihydropterin <=> Dihydropteroate. Reaction R03066. No gene is listed for this step.
10. From the product of step 8: 6-Hydroxymethyl-7,8-dihydropterin diphosphate <=> Dihydropteroate. Reaction R03067. No gene is listed for this step.
11. Dihydropteroate <=> Dihydrofolate. ATP + Dihydropteroate + L-Glutamate <=> ADP + Orthophosphate + Dihydrofolate (R02237, EC 6.3.2.17). Catalysed by folylpolyglutamate synthase: Fpgs1 (122535615).
12. Dihydrofolate <=> Tetrahydrofolate. Tetrahydrofolate + NAD+ <=> Dihydrofolate + NADH + H+ (R00936, EC 1.5.1.3). Catalysed by dihydrofolate reductase: Dhfr (122531489). Alternatively: Tetrahydrofolate + NADP+ <=> Dihydrofolate + NADPH + H+ (R00939, EC 1.5.1.3). Catalysed by dihydrofolate reductase: Dhfr.

## Methionine salvage pathway (module M00034, partly present)
1. L-Methionine <=> S-Adenosyl-L-methionine. Reaction R00177 (Sam-S), as in step 1 of module M00035.
2. S-Adenosyl-L-methionine <=> S-Adenosylmethioninamine. S-Adenosyl-L-methionine + H+ <=> S-Adenosylmethioninamine + CO2 (R00178, EC 4.1.1.50). Catalysed by S-adenosylmethionine decarboxylase: SamDC (122530685).
3. S-Adenosylmethioninamine <=> 5'-Methylthioadenosine. S-Adenosylmethioninamine + Putrescine <=> 5'-Methylthioadenosine + Spermidine (R01920, EC 2.5.1.16). Catalysed by spermidine synthase: SpdS (122535247).
4. 5'-Methylthioadenosine <=> 5-Methylthio-D-ribose. Reaction R01401. No gene is listed for this step.
5. 5-Methylthio-D-ribose <=> S-Methyl-5-thio-D-ribose 1-phosphate. Reaction R04143. No gene is listed for this step.
  Alternative to steps 4-5: 5'-Methylthioadenosine <=> S-Methyl-5-thio-D-ribose 1-phosphate. 5'-Methylthioadenosine + Orthophosphate <=> Adenine + S-Methyl-5-thio-D-ribose 1-phosphate (R01402, EC 2.4.2.28). Catalysed by 5'-methylthioadenosine phosphorylase: 122537555.
6. S-Methyl-5-thio-D-ribose 1-phosphate <=> S-Methyl-5-thio-D-ribulose 1-phosphate (R04420, EC 5.3.1.23). Catalysed by methylthioribose-1-phosphate isomerase: 122526900.
7. S-Methyl-5-thio-D-ribulose 1-phosphate <=> 2,3-Diketo-5-methylthiopentyl-1-phosphate. S-Methyl-5-thio-D-ribulose 1-phosphate <=> 2,3-Diketo-5-methylthiopentyl-1-phosphate + H2O (R07392, EC 4.2.1.109). Catalysed by methylthioribulose-1-phosphate dehydratase: 122534334.
8. 2,3-Diketo-5-methylthiopentyl-1-phosphate <=> 2-Hydroxy-3-keto-5-methylthiopentenyl-1-phosphate. Reaction R07393. No gene is listed for this step.
9. 2-Hydroxy-3-keto-5-methylthiopentenyl-1-phosphate <=> 1,2-Dihydroxy-5-(methylthio)pent-1-en-3-one. Reaction R07394. No gene is listed for this step.
10. 1,2-Dihydroxy-5-(methylthio)pent-1-en-3-one <=> 4-Methylthio-2-oxobutanoic acid. 1,2-Dihydroxy-5-(methylthio)pent-1-en-3-one + Oxygen <=> 4-Methylthio-2-oxobutanoic acid + Formate (R07364, EC 1.13.11.54). Catalysed by 1,2-dihydroxy-3-keto-5-methylthiopentene dioxygenase: Adi1 (122538652).
11. 4-Methylthio-2-oxobutanoic acid <=> L-Methionine. 4-Methylthio-2-oxobutanoic acid + L-Glutamate <=> L-Methionine + 2-Oxoglutarate (R07396, EC 2.6.1.5). Catalysed by tyrosine aminotransferase: 122535749.

## Heme biosynthesis, plants and bacteria, glutamate => heme (module M00121, partly present)
1. L-Glutamate <=> L-Glutamyl-tRNA(Glu). tRNA(Glu) + L-Glutamate + ATP <=> L-Glutamyl-tRNA(Glu) + Diphosphate + AMP (R05578, EC 6.1.1.17). Catalysed by glutamyl-tRNA synthetase: GluRS-m (122530773); bifunctional glutamyl/prolyl-tRNA synthetase: GluProRS (122530396).
2. L-Glutamyl-tRNA(Glu) <=> (S)-4-Amino-5-oxopentanoate. Reaction R04109. No gene is listed for this step.
3. (S)-4-Amino-5-oxopentanoate <=> 5-Aminolevulinate. Reaction R02272. No gene is listed for this step.
4. 5-Aminolevulinate <=> Porphobilinogen. Reaction R00036. No gene is listed for this step.
5. Porphobilinogen <=> Hydroxymethylbilane. 4 Porphobilinogen + H2O <=> Hydroxymethylbilane + 4 Ammonia (R00084, EC 2.5.1.61). Catalysed by hydroxymethylbilane synthase: l(3)02640 (122527767).
6. Hydroxymethylbilane <=> Uroporphyrinogen III. Hydroxymethylbilane <=> Uroporphyrinogen III + H2O (R03165, EC 4.2.1.75). Catalysed by uroporphyrinogen-III synthase: Uros1 (122534536).
7. Uroporphyrinogen III <=> Coproporphyrinogen III. Uroporphyrinogen III <=> Coproporphyrinogen III + 4 CO2 (R03197, EC 4.1.1.37). Catalysed by uroporphyrinogen decarboxylase: Urod (122532056).
8. Coproporphyrinogen III <=> Protoporphyrinogen IX. Coproporphyrinogen III + Oxygen <=> Protoporphyrinogen IX + 2 CO2 + 2 H2O (R03220, EC 1.3.3.3). Catalysed by coproporphyrinogen III oxidase: Coprox (122529774).
9. Protoporphyrinogen IX <=> Protoporphyrin. Protoporphyrinogen IX + 3 Oxygen <=> Protoporphyrin + 3 Hydrogen peroxide (R03222, EC 1.3.3.4). Catalysed by protoporphyrinogen/coproporphyrinogen III oxidase: Ppox (122537162).
10. Protoporphyrin <=> Heme. Protoporphyrin + Fe2+ <=> Heme + 2 H+ (R00310, EC 4.98.1.1). Catalysed by protoporphyrin/coproporphyrin ferrochelatase: FeCH (122532141).

## Heparan sulfate degradation (module M00078, partly present)
1. Heparan sulfate <=> (GlcA)2 (GlcN)1 (GlcNAc)1 (LIdoA)1 (S)4. Heparan sulfate + H2O <=> Heparan sulfate + G13034 (R07811, EC 3.2.1.166). Catalysed by heparanase: 122532798.
2. (GlcA)2 (GlcN)1 (GlcNAc)1 (LIdoA)1 (S)4 <=> (GlcA)2 (GlcN)1 (GlcNAc)1 (LIdoA)1 (S)3. G13034 + H2O <=> G13035 + Sulfate (R07812, EC 3.1.6.13). Catalysed by iduronate 2-sulfatase: Ids (122531240).
3. (GlcA)2 (GlcN)1 (GlcNAc)1 (LIdoA)1 (S)3 <=> (GlcA)2 (GlcN)1 (GlcNAc)1 (S)3. Reaction R07813. No gene is listed for this step.
4. (GlcA)2 (GlcN)1 (GlcNAc)1 (S)3 <=> (GlcA)2 (GlcN)1 (GlcNAc)1 (S)2. G13036 + H2O <=> G13037 + Sulfate (R07814, EC 3.10.1.1). Catalysed by N-sulfoglucosamine sulfohydrolase: Sgsh (122534142).
5. (GlcA)2 (GlcN)1 (GlcNAc)1 (S)2 <=> (GlcA)2 (GlcNAc)2 (S)2. Acetyl-CoA + G13037 <=> CoA + G13038 (R07815, EC 2.3.1.78). Catalysed by heparan-alpha-glucosaminide N-acetyltransferase: 122530843, 122533767.
6. (GlcA)2 (GlcNAc)2 (S)2 <=> (GlcA)2 (GlcNAc)1 (S)2. G13038 + H2O <=> G13039 + N-Acetyl-D-glucosamine (R07816, EC 3.2.1.50). Catalysed by alpha-N-acetylglucosaminidase: Naglu (122531920).
7. (GlcA)2 (GlcNAc)1 (S)2 <=> (GlcA)2 (GlcNAc)1 (S)1. Reaction R07817. No gene is listed for this step.
8. (GlcA)2 (GlcNAc)1 (S)1 <=> (GlcA)1 (GlcNAc)1 (S)1. G13040 + H2O <=> G09660 + D-Glucuronate (R07818, EC 3.2.1.31). Catalysed by beta-glucuronidase: 122528854.
9. (GlcA)1 (GlcNAc)1 (S)1 <=> (GlcA)1 (GlcNAc)1. G09660 + H2O <=> G02632 + Sulfate (R07819, EC 3.1.6.14). Catalysed by N-acetylglucosamine-6-sulfatase: 122536698.

## Ubiquinone biosynthesis, eukaryotes, 4-hydroxybenzoate + polyprenyl-PP => ubiquinone (module M00128, partly present)
1. 4-Hydroxybenzoate + all-trans-Polyprenyl diphosphate <=> 4-Hydroxy-3-polyprenylbenzoate. all-trans-Polyprenyl diphosphate + 4-Hydroxybenzoate <=> 4-Hydroxy-3-polyprenylbenzoate + Diphosphate (R05000, EC 2.5.1.39). Catalysed by 4-hydroxybenzoate polyprenyltransferase: Coq2 (122535176).
2. 4-Hydroxy-3-polyprenylbenzoate <=> 3,4-Dihydroxy-5-polyprenylbenzoate. 4-Hydroxy-3-polyprenylbenzoate + 2 Reduced [2Fe-2S] ferredoxin + Oxygen + 2 H+ <=> 3,4-Dihydroxy-5-polyprenylbenzoate + 2 Oxidized [2Fe-2S] ferredoxin + H2O (R08770, EC 1.14.15.45). Catalysed by 4-hydroxy-3-polyprenylbenzoate 5-hydroxylase / 2-methoxy-6-polyprenylphenol 4-hydroxylase: Coq6 (122529047).
3. 3,4-Dihydroxy-5-polyprenylbenzoate <=> 3-Methoxy-4-hydroxy-5-polyprenylbenzoate. 3,4-Dihydroxy-5-polyprenylbenzoate + S-Adenosyl-L-methionine <=> 3-Methoxy-4-hydroxy-5-polyprenylbenzoate + S-Adenosyl-L-homocysteine (R08771, EC 2.1.1.114). Catalysed by polyprenyldihydroxybenzoate methyltransferase / 3-demethylubiquinol 3-O-methyltransferase: Coq3 (122532595).
4. 3-Methoxy-4-hydroxy-5-polyprenylbenzoate <=> 2-Polyprenyl-6-methoxyphenol. Reaction R08772. No gene is listed for this step.
5. 2-Polyprenyl-6-methoxyphenol <=> 2-Methoxy-6-all-trans-polyprenyl-1,4-benzoquinol. 2-Polyprenyl-6-methoxyphenol + 2 Reduced [2Fe-2S] ferredoxin + Oxygen + 2 H+ <=> 2-Methoxy-6-all-trans-polyprenyl-1,4-benzoquinol + 2 Oxidized [2Fe-2S] ferredoxin + H2O (R13426, EC 1.14.15.46). Catalysed by 4-hydroxy-3-polyprenylbenzoate 5-hydroxylase / 2-methoxy-6-polyprenylphenol 4-hydroxylase: Coq6.
6. 2-Methoxy-6-all-trans-polyprenyl-1,4-benzoquinol <=> 5-Methoxy-2-methyl-3-(all-trans-polyprenyl)benzene-1,4-diol. S-Adenosyl-L-methionine + 2-Methoxy-6-all-trans-polyprenyl-1,4-benzoquinol <=> S-Adenosyl-L-homocysteine + 5-Methoxy-2-methyl-3-(all-trans-polyprenyl)benzene-1,4-diol (R09737, EC 2.1.1.201). Catalysed by 2-methoxy-6-polyprenyl-1,4-benzoquinol methylase: Coq5 (122532089).
7. 5-Methoxy-2-methyl-3-(all-trans-polyprenyl)benzene-1,4-diol => 2-Polyprenyl-3-methyl-6-methoxy-1,4-benzoquinone. Reaction R13456. No gene is listed for this step.
8. 2-Polyprenyl-3-methyl-6-methoxy-1,4-benzoquinone <=> 2-Polyprenyl-3-methyl-5-hydroxy-6-methoxy-1,4-benzoquinone. 2-Polyprenyl-3-methyl-6-methoxy-1,4-benzoquinone + NADH + Oxygen <=> 2-Polyprenyl-3-methyl-5-hydroxy-6-methoxy-1,4-benzoquinone + NAD+ + H2O (R13408, EC 1.14.13.253). Catalysed by 3-demethoxyubiquinone 3-hydroxylase (NADH): Coq7 (122528519).
9. 2-Polyprenyl-3-methyl-5-hydroxy-6-methoxy-1,4-benzoquinone <=> Ubiquinone. 2-Polyprenyl-3-methyl-5-hydroxy-6-methoxy-1,4-benzoquinone + S-Adenosyl-L-methionine <=> Ubiquinone + S-Adenosyl-L-homocysteine (R08781, EC 2.1.1.64). Catalysed by polyprenyldihydroxybenzoate methyltransferase / 3-demethylubiquinol 3-O-methyltransferase: Coq3.

## De novo pyrimidine biosynthesis, glutamine (+ PRPP) => UMP (module M00051, partly present)
1. L-Glutamine <=> Carbamoyl phosphate. 2 ATP + L-Glutamine + HCO3- + H2O <=> 2 ADP + Orthophosphate + L-Glutamate + Carbamoyl phosphate (R00575, EC 6.3.5.5). Catalysed by carbamoyl-phosphate synthase / aspartate carbamoyltransferase / dihydroorotase: rudimentary (122529387).
2. Carbamoyl phosphate <=> N-Carbamoyl-L-aspartate. Carbamoyl phosphate + L-Aspartate <=> Orthophosphate + N-Carbamoyl-L-aspartate (R01397, EC 2.1.3.2). Catalysed by carbamoyl-phosphate synthase / aspartate carbamoyltransferase / dihydroorotase: rudimentary.
3. N-Carbamoyl-L-aspartate <=> (S)-Dihydroorotate. (S)-Dihydroorotate + H2O <=> N-Carbamoyl-L-aspartate (R01993, EC 3.5.2.3). Catalysed by carbamoyl-phosphate synthase / aspartate carbamoyltransferase / dihydroorotase: rudimentary.
4. (S)-Dihydroorotate <=> Orotate. (S)-Dihydroorotate + Quinone <=> Orotate + Hydroquinone (R01868, EC 1.3.5.2). Catalysed by dihydroorotate dehydrogenase: Dhod (122537390).
5. Orotate + 5-Phospho-alpha-D-ribose 1-diphosphate <=> Orotidine 5'-phosphate. Orotidine 5'-phosphate + Diphosphate <=> Orotate + 5-Phospho-alpha-D-ribose 1-diphosphate (R01870, EC 2.4.2.10). Catalysed by uridine monophosphate synthetase: r-l (122532258).
6. Orotidine 5'-phosphate <=> UMP. Orotidine 5'-phosphate <=> UMP + CO2 (R00965, EC 4.1.1.23). Catalysed by uridine monophosphate synthetase: r-l.

## beta-Oxidation, peroxisome, tri/dihydroxycholestanoyl-CoA => choloyl/chenodeoxycholoyl-CoA (module M00862, partly present)
1. (25S)-3alpha,7alpha,12alpha-Trihydroxy-5beta-cholestan-26-oyl-CoA <=> (24E)-3alpha,7alpha,12alpha-Trihydroxy-5beta-cholest-24-enoyl-CoA. Reaction R08735. No gene is listed for this step.
2. (24E)-3alpha,7alpha,12alpha-Trihydroxy-5beta-cholest-24-enoyl-CoA <=> (24R,25R)-3alpha,7alpha,12alpha,24-Tetrahydroxy-5beta-cholestanoyl-CoA. (24R,25R)-3alpha,7alpha,12alpha,24-Tetrahydroxy-5beta-cholestanoyl-CoA <=> (24E)-3alpha,7alpha,12alpha-Trihydroxy-5beta-cholest-24-enoyl-CoA + H2O (R04813, EC 4.2.1.107). Catalysed by (3R)-3-hydroxyacyl-CoA dehydrogenase / 3a,7a,12a-trihydroxy-5b-cholest-24-enoyl-CoA hydratase / enoyl-CoA hydratase 2: Mfe2.
3. (24R,25R)-3alpha,7alpha,12alpha,24-Tetrahydroxy-5beta-cholestanoyl-CoA <=> 3alpha,7alpha,12alpha-Trihydroxy-5beta-24-oxocholestanoyl-CoA. (24R,25R)-3alpha,7alpha,12alpha,24-Tetrahydroxy-5beta-cholestanoyl-CoA + NAD+ <=> 3alpha,7alpha,12alpha-Trihydroxy-5beta-24-oxocholestanoyl-CoA + NADH + H+ (R04812, EC 1.1.1.-). Catalysed by (3R)-3-hydroxyacyl-CoA dehydrogenase / 3a,7a,12a-trihydroxy-5b-cholest-24-enoyl-CoA hydratase / enoyl-CoA hydratase 2: Mfe2.
4. 3alpha,7alpha,12alpha-Trihydroxy-5beta-24-oxocholestanoyl-CoA <=> Choloyl-CoA. Propanoyl-CoA + Choloyl-CoA <=> CoA + 3alpha,7alpha,12alpha-Trihydroxy-5beta-24-oxocholestanoyl-CoA (R03719, EC 2.3.1.176). Catalysed by sterol carrier protein 2: ScpX.
5. New starting compound: (25S)-3alpha,7alpha-Dihydroxy-5beta-cholestanoyl-CoA <=> (24E)-3alpha,7alpha-Dihydroxy-5beta-cholest-24-enoyl-CoA. Reaction R08740. No gene is listed for this step.
6. (24E)-3alpha,7alpha-Dihydroxy-5beta-cholest-24-enoyl-CoA <=> (24R,25R)-3alpha,7alpha,24-Trihydroxy-5beta-cholestanoyl-CoA. (24E)-3alpha,7alpha-Dihydroxy-5beta-cholest-24-enoyl-CoA + H2O <=> (24R,25R)-3alpha,7alpha,24-Trihydroxy-5beta-cholestanoyl-CoA (R04809, EC 4.2.1.107). Catalysed by (3R)-3-hydroxyacyl-CoA dehydrogenase / 3a,7a,12a-trihydroxy-5b-cholest-24-enoyl-CoA hydratase / enoyl-CoA hydratase 2: Mfe2.
7. (24R,25R)-3alpha,7alpha,24-Trihydroxy-5beta-cholestanoyl-CoA <=> 3alpha,7alpha-Dihydroxy-5beta-24-oxocholestanoyl-CoA. (24R,25R)-3alpha,7alpha,24-Trihydroxy-5beta-cholestanoyl-CoA + NAD+ <=> 3alpha,7alpha-Dihydroxy-5beta-24-oxocholestanoyl-CoA + NADH + H+ (R04810, EC 1.1.1.-). Catalysed by (3R)-3-hydroxyacyl-CoA dehydrogenase / 3a,7a,12a-trihydroxy-5b-cholest-24-enoyl-CoA hydratase / enoyl-CoA hydratase 2: Mfe2.
8. 3alpha,7alpha-Dihydroxy-5beta-24-oxocholestanoyl-CoA <=> Chenodeoxycholoyl-CoA. Propanoyl-CoA + Chenodeoxycholoyl-CoA <=> CoA + 3alpha,7alpha-Dihydroxy-5beta-24-oxocholestanoyl-CoA (R04811, EC 2.3.1.176). Catalysed by sterol carrier protein 2: ScpX.

## Juvenile hormone biosynthesis, insects, farnesyl-PP => juvenile hormone III (module M01047, partly present)
1. trans,trans-Farnesyl diphosphate <=> (2E,6E)-Farnesol. trans,trans-Farnesyl diphosphate + 2 H2O <=> (2E,6E)-Farnesol + 2 Orthophosphate (R08144, EC 3.1.3.-). Catalysed by farnesyl diphosphate phosphatase: 122532356.
2. (2E,6E)-Farnesol <=> 2-trans,6-trans-Farnesal. Reaction R03264. No gene is listed for this step.
3. 2-trans,6-trans-Farnesal <=> Farnesoic acid. 2-trans,6-trans-Farnesal + NAD+ + H2O <=> Farnesoic acid + NADH + H+ (R08146, EC 1.2.1.3). Catalysed by aldehyde dehydrogenase (NAD+): 122531607, Aldh (122537179).
4. Farnesoic acid <=> Methyl farnesoate. Farnesoic acid + S-Adenosyl-L-methionine <=> Methyl farnesoate + S-Adenosyl-L-homocysteine (R08147, EC 2.1.1.325). Catalysed by juvenile hormone-III synthase: jhamt (122533496).
5. Methyl farnesoate <=> Juvenile hormone III. Methyl farnesoate + [Reduced NADPH---hemoprotein reductase] + Oxygen <=> Juvenile hormone III + [Oxidized NADPH---hemoprotein reductase] + H2O (R08148, EC 1.14.14.127). Catalysed by methyl farnesoate epoxidase / farnesoate epoxidase: 122530826, 122533892.
6. From the product of step 3: Farnesoic acid <=> Juvenile hormone III acid. Farnesoic acid + [Reduced NADPH---hemoprotein reductase] + Oxygen <=> Juvenile hormone III acid + [Oxidized NADPH---hemoprotein reductase] + H2O (R10925, EC 1.14.14.128). Catalysed by methyl farnesoate epoxidase / farnesoate epoxidase: 122530826, 122533892.
7. Juvenile hormone III acid <=> Juvenile hormone III. Juvenile hormone III acid + S-Adenosyl-L-methionine <=> Juvenile hormone III + S-Adenosyl-L-homocysteine (R08151, EC 2.1.1.325). Catalysed by juvenile hormone-III synthase: jhamt.

## N-glycan biosynthesis, complex type (module M00075, partly present)
1. (GlcNAc)3 (Man)5 (Asn)1 <=> (GlcNAc)3 (Man)3 (Asn)1. G00013 + 2 H2O <=> G00014 + 2 alpha-D-Mannose (R05984, EC 3.2.1.114). Catalysed by alpha-mannosidase II: alpha-Man-IIa (122538581).
2. (GlcNAc)3 (Man)3 (Asn)1 <=> (GlcNAc)4 (Man)3 (Asn)1. UDP-N-acetyl-D-glucosamine + G00014 <=> UDP + G00015 (R05985, EC 2.4.1.143). Catalysed by alpha-1,6-mannosyl-glycoprotein beta-1,2-N-acetylglucosaminyltransferase: Mgat2 (122533539).
3. (GlcNAc)4 (Man)3 (Asn)1 <=> (GlcNAc)5 (Man)3 (Asn)1. UDP-N-acetyl-D-glucosamine + G00015 <=> UDP + G00019 (R05986, EC 2.4.1.144). Catalysed by beta-1,4-mannosyl-glycoprotein beta-1,4-N-acetylglucosaminyltransferase: Mgat3 (122535191).
4. From the product of step 2: (GlcNAc)4 (Man)3 (Asn)1 <=> (GlcNAc)5 (Man)3 (Asn)1. UDP-N-acetyl-D-glucosamine + G00015 <=> UDP + G00020 (R05987, EC 2.4.1.145). Catalysed by alpha-1,3-mannosylglycoprotein beta-1,4-N-acetylglucosaminyltransferase A/B: Mgat4a (122530177).
5. (GlcNAc)5 (Man)3 (Asn)1 <=> (GlcNAc)6 (Man)3 (Asn)1. Reaction R05991. No gene is listed for this step.
6. (GlcNAc)6 (Man)3 (Asn)1 <=> (GlcNAc)7 (Man)3 (Asn)1. Reaction R05992. No gene is listed for this step.
7. From the product of step 2: (GlcNAc)4 (Man)3 (Asn)1 <=> Core fucose. GDP-L-fucose + G00015 <=> GDP + Core fucose (R05988, EC 2.4.1.68). Catalysed by glycoprotein 6-alpha-L-fucosyltransferase: FucT6 (122528239).
8. Core fucose <=> (Gal)2 (GlcNAc)4 (LFuc)1 (Man)3 (Asn)1. Reaction R05989. No gene is listed for this step.
9. (Gal)2 (GlcNAc)4 (LFuc)1 (Man)3 (Asn)1 <=> DS 3. Reaction R05990. No gene is listed for this step.

## Pyrimidine deoxyribonucleotide biosynthesis, UDP => dTTP (module M00938, partly present)
1. UDP <=> dUDP. Reaction R02018 (RnrL, RnrS), as in step 7 of module M00053.
2. dUDP <=> dUTP. Reaction R02331 (awd, nmdyn-D6, nmdyn-D7), as in step 8 of module M00053.
3. dUTP <=> dUMP. Reaction R02100. No gene is listed for this step.
4. dUMP <=> dTMP. dUMP + 5,10-Methylenetetrahydrofolate <=> Dihydrofolate + dTMP (R02101, EC 2.1.1.45). Catalysed by thymidylate synthase: Ts (122537255).
5. dTMP <=> dTDP. ATP + dTMP <=> ADP + dTDP (R02094, EC 2.7.4.9). Catalysed by dTMP kinase: 122527626.
6. dTDP <=> dTTP. ATP + dTDP <=> ADP + dTTP (R02093, EC 2.7.4.6). Catalysed by nucleoside-diphosphate kinase: awd, nmdyn-D6, nmdyn-D7.

## Heme biosynthesis, bacteria, glutamyl-tRNA => coproporphyrin III => heme (module M00926, partly present)
1. L-Glutamyl-tRNA(Glu) <=> (S)-4-Amino-5-oxopentanoate. Reaction R04109. No gene is listed for this step.
2. (S)-4-Amino-5-oxopentanoate <=> 5-Aminolevulinate. Reaction R02272. No gene is listed for this step.
3. 5-Aminolevulinate <=> Porphobilinogen. Reaction R00036. No gene is listed for this step.
4. Porphobilinogen <=> Hydroxymethylbilane. Reaction R00084 (l(3)02640), as in step 5 of module M00121.
5. Hydroxymethylbilane <=> Uroporphyrinogen III. Reaction R03165 (Uros1), as in step 6 of module M00121.
6. Uroporphyrinogen III <=> Coproporphyrinogen III. Reaction R03197 (Urod), as in step 7 of module M00121.
7. Coproporphyrinogen III <=> Coproporphyrin III. Coproporphyrinogen III + 3 Oxygen <=> Coproporphyrin III + 3 Hydrogen peroxide (R04178, EC 1.3.3.15). Catalysed by protoporphyrinogen/coproporphyrinogen III oxidase: Ppox.
8. Coproporphyrin III <=> Fe-coproporphyrin III. Fe-coproporphyrin III + 2 H+ <=> Coproporphyrin III + Fe2+ (R11329, EC 4.99.1.9). Catalysed by protoporphyrin/coproporphyrin ferrochelatase: FeCH.
9. Fe-coproporphyrin III <=> Heme. Reaction R11522. No gene is listed for this step.

## Inositol phosphate metabolism, Ins(1,3,4,5)P4 => Ins(1,3,4)P3 => myo-inositol (module M00131, partly present)
1. 1D-myo-Inositol 1,3,4,5-tetrakisphosphate <=> 1D-myo-Inositol 1,3,4-trisphosphate. 1D-myo-Inositol 1,3,4,5-tetrakisphosphate + H2O <=> 1D-myo-Inositol 1,3,4-trisphosphate + Orthophosphate (R03430, EC 3.1.3.56). Catalysed by inositol polyphosphate 5-phosphatase INPP5J/K: 122530513.
2. 1D-myo-Inositol 1,3,4-trisphosphate <=> D-myo-Inositol 3,4-bisphosphate. 1D-myo-Inositol 1,3,4-trisphosphate + H2O <=> D-myo-Inositol 3,4-bisphosphate + Orthophosphate (R03427, EC 3.1.3.57). Catalysed by inositol polyphosphate 1-phosphatase: Ipp (122537177).
3. D-myo-Inositol 3,4-bisphosphate <=> 1D-myo-Inositol 3-phosphate. D-myo-Inositol 3,4-bisphosphate + H2O <=> 1D-myo-Inositol 3-phosphate + Orthophosphate (R04372, EC 3.1.3.66). Catalysed by inositol polyphosphate-4-phosphatase: 122536375.
4. 1D-myo-Inositol 3-phosphate <=> myo-Inositol. 1D-myo-Inositol 3-phosphate + H2O <=> myo-Inositol + Orthophosphate (R01187, EC 3.1.3.25). Catalysed by myo-inositol-1(or 4)-monophosphatase: 122532894, 122533029, 122533030.

## N-glycan precursor trimming (module M00073, partly present)
1. (Glc)3 (GlcNAc)2 (Man)9 (Asn)1 <=> (Glc)2 (GlcNAc)2 (Man)9 (Asn)1. H2O + G00009 <=> beta-D-Glucose + G00171 (R05979, EC 3.2.1.106). Catalysed by mannosyl-oligosaccharide glucosidase: GCS1 (122534167).
2. (Glc)2 (GlcNAc)2 (Man)9 (Asn)1 <=> (Glc)1 (GlcNAc)2 (Man)9 (Asn)1. H2O + G00171 <=> D-Glucose + G00010 (R05980, EC 3.2.1.207). Catalysed by mannosyl-oligosaccharide alpha-1,3-glucosidase: GCS2alpha (122538784).
3. (Glc)1 (GlcNAc)2 (Man)9 (Asn)1 <=> (GlcNAc)2 (Man)9 (Asn)1. H2O + G00010 <=> D-Glucose + G00011 (R05981, EC 3.2.1.207). Catalysed by mannosyl-oligosaccharide alpha-1,3-glucosidase: GCS2alpha.
4. (GlcNAc)2 (Man)9 (Asn)1 <=> (GlcNAc)2 (Man)8 (Asn)1. H2O + G00011 <=> D-Mannose + G10694 (R06722, EC 3.2.1.209). Catalysed by endoplasmic reticulum Man9GlcNAc2 1,2-alpha-mannosidase: alpha-Man-Ib (122531219).
5. (GlcNAc)2 (Man)8 (Asn)1 <=> (GlcNAc)2 (Man)5 (Asn)1. Reaction R12479. No gene is listed for this step.

## Lipoic acid biosynthesis, plants and bacteria, octanoyl-ACP => dihydrolipoyl-E2/H (module M00881, partly present)
1. Octanoyl-[acp] <=> [Lipoyl-carrier protein E2]-N6-octanoyl-L-lysine. Octanoyl-[acp] + Lipoyl-carrier protein E2 <=> [Lipoyl-carrier protein E2]-N6-octanoyl-L-lysine + Acyl-carrier protein (R12427, EC 2.3.1.181). Catalysed by lipoyltransferase 1: Lipt1.
2. [Lipoyl-carrier protein E2]-N6-octanoyl-L-lysine <=> Enzyme N6-(dihydrolipoyl)lysine. [Lipoyl-carrier protein E2]-N6-octanoyl-L-lysine + [Fe-S] cluster scaffold protein carrying a [4Fe-4S]2+ cluster + 2 S-Adenosyl-L-methionine + 2 Reduced [2Fe-2S] ferredoxin + 8 H+ <=> Enzyme N6-(dihydrolipoyl)lysine + [Fe-S] cluster scaffold protein + 2 Hydrogen sulfide + 4 Fe2+ + 2 L-Methionine + 2 5'-Deoxyadenosine + 2 Oxidized [2Fe-2S] ferredoxin (R12423, EC 2.8.1.8). Catalysed by lipoyl synthase: Las.
3. From the substrate of step 1: Octanoyl-[acp] <=> [Glycine cleavage system H]-N6-octanoyl-L-lysine. Reaction R12428 (Lipt2), as in step 1 of module M00883.
4. [Glycine cleavage system H]-N6-octanoyl-L-lysine <=> Dihydrolipoylprotein. Reaction R12424 (Las), as in step 2 of module M00883.

## Ornithine-ammonia cycle (module M00978, partly present)
1. Ammonia <=> L-Glutamine. ATP + L-Glutamate + Ammonia <=> ADP + Orthophosphate + L-Glutamine (R00253, EC 6.3.1.2). Catalysed by glutamine synthetase: Gs2 (122531981).
2. L-Glutamine <=> Carbamoyl phosphate. Reaction R00575 (rudimentary), as in step 1 of module M00051.
3. Carbamoyl phosphate <=> L-Citrulline. Reaction R01398. No gene is listed for this step.
4. L-Citrulline <=> N-(L-Arginino)succinate. ATP + L-Citrulline + L-Aspartate <=> AMP + Diphosphate + N-(L-Arginino)succinate (R01954, EC 6.3.4.5). Catalysed by argininosuccinate synthase: Ass (122533268).
5. N-(L-Arginino)succinate <=> L-Arginine. N-(L-Arginino)succinate <=> Fumarate + L-Arginine (R01086, EC 4.3.2.1). Catalysed by argininosuccinate lyase: Argl (122538137).
6. L-Arginine <=> CO2 + Ammonia. Reaction R13308. No gene is listed for this step.

## Catecholamine biosynthesis, tyrosine => dopamine => noradrenaline => adrenaline (module M00042, partly present)
1. L-Tyrosine <=> 3,4-Dihydroxy-L-phenylalanine. Tetrahydrobiopterin + L-Tyrosine + Oxygen <=> 3,4-Dihydroxy-L-phenylalanine + Dihydrobiopterin + H2O (R01815, EC 1.14.16.2). Catalysed by tyrosine 3-monooxygenase: ple (122536943).
2. 3,4-Dihydroxy-L-phenylalanine <=> Dopamine. 3,4-Dihydroxy-L-phenylalanine <=> Dopamine + CO2 (R02080, EC 4.1.1.28). Catalysed by aromatic-L-amino-acid/L-tryptophan decarboxylase: Ddc (122530689).
3. Dopamine <=> L-Noradrenaline. Dopamine + 2 Ascorbate + Oxygen <=> L-Noradrenaline + 2 Monodehydroascorbate + H2O (R02535, EC 1.14.17.1). Catalysed by dopamine beta-monooxygenase: Tbh (122532975).
4. L-Noradrenaline <=> L-Adrenaline. Reaction R02533. No gene is listed for this step.

## Dermatan sulfate degradation (module M00076, partly present)
1. Dermatan sulfate <=> (GalNAc)2 (GlcA)1 (LIdoA)1 (S)3. Reaction R07820. No gene is listed for this step.
2. (GalNAc)2 (GlcA)1 (LIdoA)1 (S)3 <=> (GalNAc)2 (GlcA)1 (LIdoA)1 (S)2. G13041 + H2O <=> G13042 + Sulfate (R07821, EC 3.1.6.13). Catalysed by iduronate 2-sulfatase: Ids.
3. (GalNAc)2 (GlcA)1 (LIdoA)1 (S)2 <=> (GalNAc)2 (GlcA)1 (S)2. Reaction R07822. No gene is listed for this step.
4. (GalNAc)2 (GlcA)1 (S)2 <=> (GalNAc)2 (GlcA)1 (S)1. G12336 + H2O <=> G13043 + Sulfate (R07823, EC 3.1.6.12). Catalysed by arylsulfatase B: 122529279, 122529281, 122532387, 122534537, 122535420, 122538128.
5. (GalNAc)2 (GlcA)1 (S)1 <=> DWA-2. G13043 + H2O <=> DWA-2 + N-Acetylgalactosamine (R07824, EC 3.2.1.35). Catalysed by hyaluronoglucosaminidase: 122530246.

## Keratan sulfate degradation (module M00079, partly present)
1. Keratan sulfate <=> (Gal)2 (GlcNAc)2 (S)3. Reaction R07805. No gene is listed for this step.
2. (Gal)2 (GlcNAc)2 (S)3 <=> (Gal)2 (GlcNAc)2 (S)2. Reaction R07806. No gene is listed for this step.
3. (Gal)2 (GlcNAc)2 (S)2 <=> (Gal)1 (GlcNAc)2 (S)2. Reaction R07807. No gene is listed for this step.
4. (Gal)1 (GlcNAc)2 (S)2 <=> (Gal)1 (GlcNAc)2 (S)1. G13073 + H2O <=> G13074 + Sulfate (R07808, EC 3.1.6.14). Catalysed by N-acetylglucosamine-6-sulfatase: 122536698.
5. (Gal)1 (GlcNAc)2 (S)1 <=> (Gal)1 (GlcNAc)1 (S)1. G13074 + H2O <=> G01391 + N-Acetyl-D-glucosamine (R07809, EC 3.2.1.52). Catalysed by hexosaminidase: Hexo1 (122533984), 122534733.
  Alternative to steps 4-5: (Gal)1 (GlcNAc)2 (S)2 <=> (Gal)1 (GlcNAc)1 (S)1. G13073 + H2O <=> G01391 + N-Acetyl-D-glucosamine 6-sulfate (R07810, EC 3.2.1.52). Catalysed by hexosaminidase: Hexo1, 122534733.

## Glycogen biosynthesis, glucose-1P => glycogen/starch (module M00854, partly present)
1. D-Glucose 1-phosphate <=> UDP-glucose. Reaction R00289 (UGP), as in step 3 of module M00549.
2. UDP-glucose <=> Amylose. UDP-glucose + Amylose <=> UDP + Amylose (R00292, EC 2.4.1.11). Catalysed by glycogen synthase: GlyS (122530919).
3. From the substrate of step 1: D-Glucose 1-phosphate <=> ADP-glucose. Reaction R00948. No gene is listed for this step.
4. ADP-glucose <=> Amylose. Reaction R02421. No gene is listed for this step.
5. Amylose <=> Starch (R02110, EC 2.4.1.18). Catalysed by 1,4-alpha-glucan branching enzyme: AGBE (122536095).

## Inositol phosphate metabolism, Ins(1,3,4)P3 => phytate (module M00132, partly present)
1. 1D-myo-Inositol 1,3,4-trisphosphate <=> 1D-myo-Inositol 1,3,4,6-tetrakisphosphate. ATP + 1D-myo-Inositol 1,3,4-trisphosphate <=> ADP + 1D-myo-Inositol 1,3,4,6-tetrakisphosphate (R03429, EC 2.7.1.159). Catalysed by inositol-1,3,4-trisphosphate 5/6-kinase / inositol-tetrakisphosphate 1-kinase: 122536487.
2. 1D-myo-Inositol 1,3,4,6-tetrakisphosphate <=> 1D-myo-Inositol 1,3,4,5,6-pentakisphosphate. ATP + 1D-myo-Inositol 1,3,4,6-tetrakisphosphate <=> ADP + 1D-myo-Inositol 1,3,4,5,6-pentakisphosphate (R03478, EC 2.7.1.140). Catalysed by inositol-polyphosphate multikinase: Ipk2 (122531082).
3. 1D-myo-Inositol 1,3,4,5,6-pentakisphosphate <=> Phytic acid. Reaction R05202. No gene is listed for this step.

## Glycosaminoglycan biosynthesis, chondroitin sulfate backbone (module M00058, partly present)
1. (Gal)2 (GlcA)1 (Xyl)1 (Ser)1 <=> (Gal)2 (GalNAc)1 (GlcA)1 (Xyl)1 (Ser)1. Reaction R05929. No gene is listed for this step.
2. (Gal)2 (GalNAc)1 (GlcA)1 (Xyl)1 (Ser)1 <=> (Gal)2 (GalNAc)1 (GlcA)2 (Xyl)1 (Ser)1. UDP-D-glucuronate + G00158 <=> UDP + G00159 (R05931, EC 2.4.1.226). Catalysed by chondroitin polymerizing factor: Chpf (122531711); chondroitin sulfate synthase: Chsy (122538261).
